Purine metabolism in Saccharomyces cerevisiae S288C
Subsystem of Model Exported from COBRA Toolbox (hongzhonglu/yeast_GEM_multi_omics_analysis), a genome-scale metabolic model of Saccharomyces cerevisiae S288C. It holds 66 reactions and 39 genes.

- 3',5'-cyclic AMP + H2O -> AMP + H+ in the cytoplasm. 3',5'-cyclic-nucleotide phosphodiesterase, encoded by PDE1 [YGL248W] or PDE2 [YOR360C].
- AMP + ATP -> 2 ADP in the cytoplasm. adenylate kinase, encoded by FAP7 [YDL166C] or ADK1 [YDR226W].
- AMP + ATP -> 2 ADP in the cytoplasm. adenylate kinase, encoded by ADK2 [YER170W].
- AMP + GTP <-> ADP + GDP in the cytoplasm. adenylate kinase (GTP), encoded by ADK2 [YER170W].
- ADP + GTP + H+ -> P1-(5'-adenosyl),P4-(5'-guanosyl) tetraphosphate + phosphate in the cytoplasm. ATP adenylyltransferase, encoded by APA1 [YCL050C].
- GDP + GTP + H+ -> P(1),P(4)-bis(5'-guanosyl) tetraphosphate + phosphate in the cytoplasm. ATP adenylyltransferase, encoded by APA1 [YCL050C].
- ADP + H2O -> AMP + H+ + phosphate in the cytoplasm. nucleoside diphosphatase, encoded by YND1 [YER005W].
- GDP + H2O -> GMP + H+ + phosphate in the cytoplasm. nucleoside diphosphatase, encoded by YND1 [YER005W].
- ATP + GMP -> ADP + GDP in the cytoplasm. guanylate kinase, encoded by GUK1 [YDR454C].
- dATP + GMP <-> dADP + GDP in the cytoplasm. guanylate kinase (GMP:dATP), encoded by GUK1 [YDR454C].
- ATP + dADP -> ADP + dATP in the cytoplasm. nucleoside diphosphate kinase, encoded by YNK1 [YKL067W].
- dATP + H+ + H2O -> ammonium + dITP in the cytoplasm. dATP deamination, no gene assigned.
- ATP + dIDP <-> ADP + dITP in the cytoplasm. nucleoside diphosphate kinase, encoded by YNK1 [YKL067W].
- dATP + H2O -> dAMP + diphosphate + H+ in the cytoplasm. Inosine triphosphate pyrophosphatase (ITPase) (Inosine triphosphatase) (EC 3.6.1.9) (Hydroxylaminopurine sensitivity protein 1) (Non-canonical purine NTP pyrophosphatase) (Non-standard purine NTP pyrophosphatase) (Nucleoside-triphosphate diphosphatase) (Nucleoside-triphosphate pyrophosphatase) (NTPase), encoded by HAM1 [YJR069C]. added after new annotation (PR #142)
- dAMP + H2O -> 2'-deoxyadenosine + phosphate in the cytoplasm. 5'-nucleotidase (dAMP), encoded by YGK1 [YGL101W] or YBR242W.
- ATP + dAMP <-> ADP + dADP in the cytoplasm. deoxyadenylate kinase, encoded by FAP7 [YDL166C].
- dADP + H+ + H2O -> ammonium + dIDP in the cytoplasm. dADP deamination, no gene assigned.
- GMP + H2O -> guanosine + phosphate in the cytoplasm. 5'-nucleotidase (GMP), encoded by PHM8 [YER037W].
- ATP + guanosine -> ADP + GMP + H+ in the cytoplasm. guanosine kinase, no gene assigned.
- ATP + GDP -> ADP + GTP in the cytoplasm. nucleoside diphosphate kinase, encoded by YNK1 [YKL067W].
- GTP + H2O -> GDP + H+ + phosphate in the cytoplasm. nucleoside triphosphatase, encoded by FUN12 [YAL035W] or DNM1 [YLL001W] or YND1 [YER005W].
- H2O + L-glutamine + PRPP -> 5-phosphoribosylamine + diphosphate + L-glutamate in the cytoplasm. phosphoribosylpyrophosphate amidotransferase, encoded by ADE4 [YMR300C].
- 5-phosphoribosylamine + ATP + L-glycine -> 5-phospho-ribosyl-glycineamide + ADP + H+ + phosphate in the cytoplasm. phosphoribosylglycinamidine synthetase, encoded by ADE57 [YGL234W].
- 10-formyl-THF + 5-phospho-ribosyl-glycineamide -> 5'-phosphoribosyl-N-formylglycineamide + H+ + THF in the cytoplasm. glycinamide ribotide transformylase, encoded by ADE8 [YDR408C].
- 5'-phosphoribosyl-N-formylglycineamide + ATP + H2O + L-glutamine -> 5'-phosphoribosyl-N-formylglycineamidine + ADP + H+ + L-glutamate + phosphate in the cytoplasm. 5'-phosphoribosylformyl glycinamidine synthetase, encoded by ADE6 [YGR061C].
- 5'-phosphoribosyl-N-formylglycineamidine + ATP -> 5'-phosphoribosyl-5-aminoimidazole + ADP + H+ + phosphate in the cytoplasm. phopshoribosylaminoimidazole synthetase, encoded by ADE57 [YGL234W]. MetaNetX ID curated (PR #220) | alternative MetaNetX ID MNXR108734 (PR #220) | model.S(601,678) curated (PR #222)
- 5'-phosphoribosyl-5-aminoimidazole + CO2 -> H+ + phosphoribosyl-carboxy-aminoimidazole in the cytoplasm. phosphoribosylaminoimidazole-carboxylase, encoded by ADE2 [YOR128C]. alternative MetaNetX ID MNXR136160 (PR #220) | KEGG ID curated (PR #220) | alternative KEGG ID "R07404, R7405" (PR #220) | model.S(288,700) curated (PR #222) | model.S(324,700) curated (PR #222) | model.S(610,700) curated (PR #222) | model.S(1035,700) curated (PR #222)
- ATP + L-aspartate + phosphoribosyl-carboxy-aminoimidazole -> 5'-phosphoribosyl-4-(N-succinocarboxamide)-5-aminoimidazole + ADP + 2 H+ + phosphate in the cytoplasm. phosphoribosyl amino imidazolesuccinocarbozamide synthetase, encoded by ADE1 [YAR015W]. model.S(601,697) curated (PR #222)
- 5'-phosphoribosyl-4-(N-succinocarboxamide)-5-aminoimidazole -> AICAR + fumarate in the cytoplasm. adenylosuccinate lyase (AICAR), encoded by ADE13 [YLR359W].
- 10-formyl-THF + AICAR <-> phosphoribosyl-formamido-carboxamide + THF in the cytoplasm. phosphoribosylaminoimidazolecarboxamide formyltransferase, encoded by ADE16 [YLR028C] or ADE17 [YMR120C].
- phosphoribosyl-formamido-carboxamide <-> H2O + IMP in the cytoplasm. inosine monophosphate cyclohydrolase, encoded by ADE16 [YLR028C] or ADE17 [YMR120C].
- GTP + IMP + L-aspartate -> adenylo-succinate + GDP + 2 H+ + phosphate in the cytoplasm. adenylosuccinate synthase, encoded by ADE12 [YNL220W].
- adenylo-succinate <-> AMP + fumarate in the cytoplasm. adenylosuccinate lyase, encoded by ADE13 [YLR359W].
- H2O + IMP + NAD -> H+ + NADH + xanthosine-5-phosphate in the cytoplasm. IMP dehydrogenase, encoded by IMD2 [YHR216W] or IMD3 [YLR432W] or IMD4 [YML056C].
- ATP + H2O + L-glutamine + xanthosine-5-phosphate -> AMP + diphosphate + GMP + 2 H+ + L-glutamate in the cytoplasm. GMP synthase, encoded by GUA1 [YMR217W].
- H2O + xanthosine-5-phosphate -> phosphate + xanthosine in the cytoplasm. 5'-nucleotidase (XMP), no gene assigned.
- ATP + H+ + TRX1 -> dATP + H2O + TRX1 disulphide in the cytoplasm. ribonucleoside-triphosphate reductase (ATP), encoded by TRX2 [YGR209C]. alternative MetaNetX ID MNXR137376 (PR #220) | model.S(601,741) curated (PR #222)
- GTP + H+ + TRX1 -> dGTP + H2O + TRX1 disulphide in the cytoplasm. ribonucleoside-triphosphate reductase (GTP), encoded by TRX2 [YGR209C]. alternative MetaNetX ID MNXR137377 (PR #220) | model.S(601,743) curated (PR #222)
- dGTP + H2O -> dGDP + H+ + phosphate in the cytoplasm. nucleoside-triphosphatase (dGTP), no gene assigned.
- ATP + dGMP <-> ADP + dGDP in the cytoplasm. deoxyguanylate kinase (dGMP:ATP), encoded by GUK1 [YDR454C].
- ATP + dGDP -> ADP + dGTP in the cytoplasm. nucleoside diphosphate kinase, encoded by YNK1 [YKL067W].
- dGTP + H2O -> dGMP + diphosphate + H+ in the cytoplasm. 2'-Deoxyguanosine 5'-triphosphate diphosphohydrolase, encoded by HAM1 [YJR069C]. added after new annotation (PR #142)
- dGMP + H2O -> 2'-deoxyguanosine + phosphate in the cytoplasm. 5'-nucleotidase (dGMP), encoded by YGK1 [YGL101W] or YBR242W.
- dGDP + H2O -> dGMP + H+ + phosphate in the cytoplasm. nucleoside-diphosphatase (dGDP), no gene assigned.
- ADP + H+ + TRX1 -> dADP + H2O + TRX1 disulphide in the cytoplasm. ribonucleotide reductase, encoded by RNR1 [YER070W] or RNR4 [YGR180C] or RNR3 [YIL066C] or RNR2 [YJL026W]. alternative MetaNetX ID MNXR137337 (PR #220) | model.S(601,745) curated (PR #222)
- ADP + H+ + TRX1 -> dADP + H2O + TRX1 disulphide in the cytoplasm. ribonucleotide reductase, encoded by RNR1 [YER070W] or RNR4 [YGR180C] or RNR3 [YIL066C] or RNR2 [YJL026W]. alternative MetaNetX ID MNXR137337 (PR #220) | model.S(607,746) curated (PR #222)
- GDP + H+ + TRX1 -> dGDP + H2O + TRX1 disulphide in the cytoplasm. ribonucleotide reductase, encoded by RNR1 [YER070W] or RNR4 [YGR180C] or RNR3 [YIL066C] or RNR2 [YJL026W]. alternative MetaNetX ID MNXR137338 (PR #220) | model.S(601,749) curated (PR #222)
- GDP + H+ + TRX1 -> dGDP + H2O + TRX1 disulphide in the cytoplasm. ribonucleotide reductase, encoded by RNR1 [YER070W] or RNR4 [YGR180C] or RNR3 [YIL066C] or RNR2 [YJL026W]. alternative MetaNetX ID MNXR137338 (PR #220) | model.S(607,750) curated (PR #222)
- AMP + H2O -> adenosine + phosphate in the cytoplasm. 5'-nucleotidase (AMP), no gene assigned.
- adenosine + ATP -> ADP + AMP + H+ in the cytoplasm. adenosine kinase, encoded by ADO1 [YJR105W].
- adenosine + phosphate <-> adenine + alpha-D-ribose 1-phosphate(2-) in the cytoplasm. adenosine phosphorylase, encoded by PNP1 [YLR209C]. New rxns from databases curation (PR #304)
- adenine + PRPP -> AMP + diphosphate in the cytoplasm. adenine phosphoribosyltransferase, encoded by APT2 [YDR441C] or APT1 [YML022W].
- ATP + H+ + H2O -> ammonium + ITP in the cytoplasm. ATP deamination, no gene assigned.
- H2O + ITP -> H+ + IDP + phosphate in the cytoplasm. nucleoside triphosphatase, encoded by YND1 [YER005W].
- H2O + IDP -> H+ + IMP + phosphate in the cytoplasm. nucleoside diphosphatase, encoded by YND1 [YER005W].
- ATP + IDP -> ADP + ITP in the cytoplasm. nucleoside diphosphate kinase, encoded by YNK1 [YKL067W].
- ADP + H+ + H2O -> ammonium + IDP in the cytoplasm. ADP deamination, no gene assigned.
- ATP + inosine -> ADP + H+ + IMP in the cytoplasm. insosine kinase, no gene assigned.
- H2O + ADP-ribose <-> AMP + 2 H+ + D-ribofuranose 5-phosphate in the cytoplasm. ADP-ribose pyrophosphatase (EC 3.6.1.13) (ADP-ribose diphosphatase) (ADP-ribose phosphohydrolase) (Adenosine diphosphoribose pyrophosphatase) (ADPR-PPase), encoded by YSA1 [YBR111C]. added after new annotation (PR #142)
- H2O + ribonucleoside 5'-triphosphate -> diphosphate + H+ + ribonucleoside 5'-phosphate in the cytoplasm. nucleoside-triphosphate diphosphohydrolase, encoded by HAM1 [YJR069C]. added after new annotation (PR #142)
- dTTP + H2O -> diphosphate + dTMP + H+ in the cytoplasm. dTTP diphosphohydrolase, encoded by HAM1 [YJR069C]. added after new annotation (PR #142)
- H2O + 2'-deoxyribonucleoside 5'-triphosphate <-> diphosphate + H+ + 2'-deoxyribonucleoside 5'-phosphate in the cytoplasm. Inosine triphosphate pyrophosphatase (ITPase) (Inosine triphosphatase) (EC 3.6.1.9) (Hydroxylaminopurine sensitivity protein 1) (Non-canonical purine NTP pyrophosphatase) (Non-standard purine NTP pyrophosphatase) (Nucleoside-triphosphate diphosphatase) (Nucleoside-triphosphate pyrophosphatase) (NTPase), encoded by HAM1 [YJR069C]. added after new annotation (PR #142)
- H2O + guanosine 2'-monophosphate -> guanosine + phosphate in the cytoplasm. alkaline phosphatase, no gene assigned.
- H2O + 3'-GMP -> guanosine + phosphate in the cytoplasm. Guanosine 3'-phosphate phosphohydrolase, no gene assigned.
- H2O + 3'-AMP -> adenosine + phosphate in the cytoplasm. adenosine 3'-phosphate phosphohydrolase, no gene assigned.
- adenosine 2'-phosphate + H2O -> adenosine + phosphate in the cytoplasm. alkaline phosphatase, no gene assigned.